A KEGG organism pathway
Organism: Vibrio cholerae O27 10432-62 (Prokaryotes > Bacteria > other Gammaproteobacteria > Vibrio)
Derived from the reference map by orthology, which does not show that the pathway is active here.

Reactions
* L-Tyrosine => L-Tyrosyl-tRNA(Tyr). ATP + L-Tyrosine + tRNA(Tyr) <=> AMP + Diphosphate + L-Tyrosyl-tRNA(Tyr) (R02918, EC 6.1.1.1). Catalysed by tyrosyl-tRNA synthetase: tyrS (VAB027_3358), tyrS (VAB027_3218).
* L-Alanine => L-Alanyl-tRNA. ATP + L-Alanine + tRNA(Ala) <=> AMP + Diphosphate + L-Alanyl-tRNA (R03038, EC 6.1.1.7). Catalysed by alanyl-tRNA synthetase: alaS (VAB027_3304), VAB027_1420.
* L-Arginine => L-Arginyl-tRNA(Arg). ATP + L-Arginine + tRNA(Arg) <=> AMP + Diphosphate + L-Arginyl-tRNA(Arg) (R03646, EC 6.1.1.19). Catalysed by arginyl-tRNA synthetase: argS (VAB027_2711).
* L-Asparagine => L-Asparaginyl-tRNA(Asn). ATP + L-Asparagine + tRNA(Asn) <=> AMP + Diphosphate + L-Asparaginyl-tRNA(Asn) (R03648, EC 6.1.1.22). Catalysed by asparaginyl-tRNA synthetase: asnS (VAB027_1973).
* L-Cysteine => L-Cysteinyl-tRNA(Cys). ATP + L-Cysteine + tRNA(Cys) <=> AMP + Diphosphate + L-Cysteinyl-tRNA(Cys) (R03650, EC 6.1.1.16). Catalysed by cysteinyl-tRNA synthetase: cysS (VAB027_2491).
* L-Glutamine => Glutaminyl-tRNA. ATP + L-Glutamine + tRNA(Gln) <=> AMP + Diphosphate + Glutaminyl-tRNA (R03652, EC 6.1.1.18). Catalysed by glutaminyl-tRNA synthetase: glnS (VAB027_1682).
* Glycine => Glycyl-tRNA(Gly). ATP + Glycine + tRNA(Gly) <=> AMP + Diphosphate + Glycyl-tRNA(Gly) (R03654, EC 6.1.1.14). Catalysed by glycyl-tRNA synthetase alpha chain: glyQ (VAB027_10); glycyl-tRNA synthetase beta chain: glyS (VAB027_9).
* L-Histidine => L-Histidyl-tRNA(His). ATP + L-Histidine + tRNA(His) <=> AMP + Diphosphate + L-Histidyl-tRNA(His) (R03655, EC 6.1.1.21). Catalysed by histidyl-tRNA synthetase: hisS (VAB027_1416).
* L-Isoleucine => L-Isoleucyl-tRNA(Ile). ATP + L-Isoleucine + tRNA(Ile) <=> AMP + Diphosphate + L-Isoleucyl-tRNA(Ile) (R03656, EC 6.1.1.5). Catalysed by isoleucyl-tRNA synthetase: ileS (VAB027_3165).
* L-Leucine => L-Leucyl-tRNA. ATP + L-Leucine + tRNA(Leu) <=> AMP + Diphosphate + L-Leucyl-tRNA (R03657, EC 6.1.1.4). Catalysed by leucyl-tRNA synthetase: leuS (VAB027_1645).
* L-Lysine => L-Lysyl-tRNA. ATP + L-Lysine + tRNA(Lys) <=> AMP + Diphosphate + L-Lysyl-tRNA (R03658, EC 6.1.1.6). Catalysed by lysyl-tRNA synthetase, class II: lysS (VAB027_3181).
* L-Methionine => L-Methionyl-tRNA. ATP + L-Methionine + tRNA(Met) <=> AMP + Diphosphate + L-Methionyl-tRNA (R03659, EC 6.1.1.10). Catalysed by methionyl-tRNA synthetase: metG (VAB027_1717).
* L-Methionyl-tRNA + 10-Formyltetrahydrofolate <=> Tetrahydrofolate + N-Formylmethionyl-tRNA (R03940, EC 2.1.2.9). Catalysed by methionyl-tRNA formyltransferase: fmt (VAB027_33).
* L-Phenylalanine => L-Phenylalanyl-tRNA(Phe). ATP + L-Phenylalanine + tRNA(Phe) <=> AMP + Diphosphate + L-Phenylalanyl-tRNA(Phe) (R03660, EC 6.1.1.20). Catalysed by phenylalanyl-tRNA synthetase alpha chain: pheS (VAB027_1902); phenylalanyl-tRNA synthetase beta chain: pheT (VAB027_1903).
* L-Proline => L-Prolyl-tRNA(Pro). ATP + L-Proline + tRNA(Pro) <=> AMP + Diphosphate + L-Prolyl-tRNA(Pro) (R03661, EC 6.1.1.15). Catalysed by prolyl-tRNA synthetase: proS (VAB027_1513).
* L-Serine => L-Seryl-tRNA(Ser). ATP + L-Serine + tRNA(Ser) <=> AMP + Diphosphate + L-Seryl-tRNA(Ser) (R03662, EC 6.1.1.11). Catalysed by seryl-tRNA synthetase: serS (VAB027_1790).
* L-Threonine => L-Threonyl-tRNA(Thr). ATP + L-Threonine + tRNA(Thr) <=> AMP + Diphosphate + L-Threonyl-tRNA(Thr) (R03663, EC 6.1.1.3). Catalysed by threonyl-tRNA synthetase: thrS (VAB027_772).
* L-Tryptophan => L-Tryptophanyl-tRNA(Trp). ATP + L-Tryptophan + tRNA(Trp) <=> AMP + Diphosphate + L-Tryptophanyl-tRNA(Trp) (R03664, EC 6.1.1.2). Catalysed by tryptophanyl-tRNA synthetase: trpS (VAB027_267).
* L-Valine => L-Valyl-tRNA(Val). ATP + L-Valine + tRNA(Val) <=> AMP + Diphosphate + L-Valyl-tRNA(Val) (R03665, EC 6.1.1.9). Catalysed by valyl-tRNA synthetase: valS (VAB027_1361).
* L-Aspartate => L-Aspartyl-tRNA(Asp). tRNA(Asp) + L-Aspartate + ATP <=> L-Aspartyl-tRNA(Asp) + Diphosphate + AMP (R05577, EC 6.1.1.12). Catalysed by aspartyl-tRNA synthetase: aspS (VAB027_1846).
* L-Glutamate => L-Glutamyl-tRNA(Glu). tRNA(Glu) + L-Glutamate + ATP <=> L-Glutamyl-tRNA(Glu) + Diphosphate + AMP (R05578, EC 6.1.1.17). Catalysed by glutamyl-tRNA synthetase: gltX (VAB027_2856).
* L-Serine => L-Seryl-tRNA(Sec). ATP + L-Serine + tRNA(Sec) <=> AMP + Diphosphate + L-Seryl-tRNA(Sec) (R08218, EC 6.1.1.11). Catalysed by seryl-tRNA synthetase: serS.

Other genes on the map
* VAB027_47: tRNA-Ala [K14218]
* VAB027_1371: tRNA-Ala [K14218]
* VAB027_3446: tRNA-Ala [K14218]
* VAB027_3121: tRNA-Ala [K14218]
* VAB027_3692: tRNA-Arg [K14219]
* VAB027_3294: tRNA-Arg [K14219]
* VAB027_3296: tRNA-Arg [K14219]
* VAB027_3298: tRNA-Arg [K14219]
* VAB027_3300: tRNA-Arg [K14219]
* VAB027_3297: tRNA-Arg [K14219]
* VAB027_3295: tRNA-Arg [K14219]
* VAB027_2584: tRNA-Arg [K14219]
* VAB027_3381: tRNA-Asn [K14220]
* VAB027_3383: tRNA-Asn [K14220]
* VAB027_3377: tRNA-Asn [K14220]
* VAB027_1702: tRNA-Asn [K14220]
* VAB027_1374: tRNA-Asp [K14221]
* VAB027_3531: tRNA-Asp [K14221]
* VAB027_3443: tRNA-Asp [K14221]
* VAB027_142: tRNA-Asp [K14221]
* VAB027_50: tRNA-Asp [K14221]
* VAB027_1895: tRNA-Cys [K14222]
* VAB027_416: tRNA-Cys [K14222]
* VAB027_424: tRNA-Cys [K14222]
* VAB027_2821: tRNA-Gln [K14223]
* VAB027_2815: tRNA-Gln [K14223]
* VAB027_2828: tRNA-Gln [K14223]
* VAB027_2818: tRNA-OTHER [K14223]
* VAB027_2825: tRNA-Gln [K14223]
* VAB027_139: tRNA-Glu [K14224]
* VAB027_3534: tRNA-Glu [K14224]
* VAB027_3707: tRNA-Glu [K14224]
* VAB027_1896: tRNA-Gly [K14225]
* VAB027_1898: tRNA-Gly [K14225]
* VAB027_3494: tRNA-Gly [K14225]
* VAB027_3497: tRNA-Gly [K14225]
* VAB027_3499: tRNA-Gly [K14225]
* VAB027_3498: tRNA-Gly [K14225]
* VAB027_3496: tRNA-Gly [K14225]
* VAB027_3523: tRNA-Gly [K14225]
* VAB027_606: tRNA-Gly [K14225]
* VAB027_3689: tRNA-His [K14226]
* VAB027_3691: tRNA-His [K14226]
* VAB027_1370: tRNA-Ile [K14227]
* VAB027_3447: tRNA-Ile [K14227]
* VAB027_3122: tRNA-Ile [K14227]
* VAB027_3207: tRNA-Leu [K14228]
* VAB027_1897: tRNA-Leu [K14228]
* VAB027_423: tRNA-Leu [K14228]
* VAB027_2820: tRNA-Leu [K14228]
* VAB027_2827: tRNA-Leu [K14228]
* VAB027_2822: tRNA-Leu [K14228]
* VAB027_2829: tRNA-Leu [K14228]
* VAB027_2814: tRNA-Leu [K14228]
* VAB027_1367: tRNA-Leu [K14228]
* VAB027_2813: tRNA-Leu [K14228]
* VAB027_2824: tRNA-Leu [K14228]
* VAB027_2817: tRNA-Leu [K14228]
* VAB027_3706: tRNA-Lys [K14229]
* VAB027_3491: tRNA-Met [K14230]
* VAB027_3206: tRNA-Met [K14230]
* VAB027_3492: tRNA-Met [K14230]
* VAB027_3495: tRNA-Met [K14230]
* VAB027_3493: tRNA-Met [K14230]
* VAB027_3333: tRNA-Met [K14230]
* VAB027_2812: tRNA-Met [K14230]
* VAB027_2823: tRNA-Met [K14230]
* VAB027_2816: tRNA-Met [K14230]
* VAB027_3374: tRNA-Phe [K14231]
* VAB027_3379: tRNA-Phe [K14231]
* VAB027_3376: tRNA-Phe [K14231]
* VAB027_2861: tRNA-Pro [K14232]
* VAB027_3690: tRNA-Pro [K14232]
* VAB027_3688: tRNA-Pro [K14232]
* VAB027_2678: tRNA-Pro [K14232]
* VAB027_2391: tRNA-Ser [K14233]
* VAB027_2679: tRNA-Ser [K14233]
* VAB027_3701: tRNA-Ser [K14233]
* VAB027_3301: tRNA-Ser [K14233]
* VAB027_3299: tRNA-Ser [K14233]
* VAB027_3375: tRNA-Thr [K14234]
* VAB027_3525: tRNA-Thr [K14234]
* VAB027_3382: tRNA-Thr [K14234]
* VAB027_3380: tRNA-Thr [K14234]
* VAB027_3118: tRNA-Thr [K14234]
* VAB027_3522: tRNA-Thr [K14234]
* VAB027_51: tRNA-Trp [K14235]
* VAB027_1548: tRNA-Tyr [K14236]
* VAB027_3524: tRNA-Tyr [K14236]
* VAB027_1549: tRNA-Tyr [K14236]
* VAB027_1550: tRNA-Tyr [K14236]
* VAB027_3705: tRNA-Val [K14237]
* VAB027_2244: tRNA-Val [K14237]
* VAB027_2245: tRNA-Val [K14237]

Compounds on the reference map, across all species
L-Glutamate; Glycine; L-Alanine; L-Lysine; L-Aspartate; L-Arginine; L-Glutamine; L-Serine; L-Methionine; L-Tryptophan; L-Phenylalanine; L-Tyrosine; L-Cysteine; Tetrahydrofolate; L-Leucine; L-Histidine; L-Proline; L-Asparagine; L-Valine; L-Threonine; 10-Formyltetrahydrofolate; L-Isoleucine; L-Alanyl-tRNA; O-Phospho-L-serine; L-Lysyl-tRNA; L-Leucyl-tRNA; L-Arginyl-tRNA(Arg); Glutaminyl-tRNA; Glycyl-tRNA(Gly); L-Methionyl-tRNA; L-Seryl-tRNA(Ser); L-Valyl-tRNA(Val); L-Prolyl-tRNA(Pro); L-Tyrosyl-tRNA(Tyr); L-Aspartyl-tRNA(Asp); L-Glutamyl-tRNA(Glu); L-Histidyl-tRNA(His); L-Threonyl-tRNA(Thr); L-Cysteinyl-tRNA(Cys); L-Isoleucyl-tRNA(Ile); N-Formylmethionyl-tRNA; L-Asparaginyl-tRNA(Asn); L-Phenylalanyl-tRNA(Phe); L-Tryptophanyl-tRNA(Trp); L-Glutamyl-tRNA(Gln); L-Aspartyl-tRNA(Asn); L-Seryl-tRNA(Sec); L-Selenocysteinyl-tRNA(Sec); L-Pyrrolysine; O-Phosphoseryl-tRNA(Sec); O-Phosphoseryl-tRNA(Cys); L-Pyrrolysyl-tRNA(Pyl)

Name of this pathway: Aminoacyl-tRNA biosynthesis - Vibrio cholerae O27 10432-62
KEGG pathway vcz00970
Class: Genetic Information Processing > Translation

Related pathways
* Alanine, aspartate and glutamate metabolism; Glycine, serine and threonine metabolism; Cysteine and methionine metabolism; Valine, leucine and isoleucine biosynthesis; Lysine biosynthesis; Arginine and proline metabolism; Histidine metabolism; Tryptophan metabolism; Phenylalanine, tyrosine and tryptophan biosynthesis
